Organism: Homo sapiens
Category: Metabolite Pathway / Metabolic

## Summary
A triglyceride (TG, triacylglycerol, TAG, or triacylglyceride) is an ester derived from glycerol and three fatty acids. Triglycerides are the main constituents of body fat in humans and other animals, as well as vegetable fat. They are also present in the blood to enable the bidirectional transference of adipose fat and blood glucose from the liver, and are a major component of human skin oils. (Wikipedia) De novo biosynthesis of triglycerides is also known as the phosphatidic acid pathway, and it is mainly associated with the liver and adipose tissue. All membrane-localized enzymes are coloured dark green in the image. First, dihydroxyacetone phosphate (or glycerone phosphate) from glycolysis is used by the cytosolic enzyme glycerol-3-phosphate dehydrogenase [NAD(+)] to synthesize sn-glycerol 3-phosphate. Second, the mitochondrial outer membrane enzyme glycerol-3-phosphate acyltransferase esterifies an acyl-group to the sn-1 position of sn-glycerol 3-phosphate to form 1-acyl-sn-glycerol 3-phosphate (lysophosphatidic acid or LPA). The next three steps are localized to the endoplasmic reticulum membrane. The enzyme 1-acyl-sn-glycerol-3-phosphate acyltransferase converts LPA into phosphatidic acid (1,2-diacyl-sn-glycerol 3-phosphate) by esterifying an acyl-group to the sn-2 position of the glycerol backbone. Next, magnesium-dependent phosphatidate phosphatase catalyzes the conversion of phosphatidic acid into diacylglycerol. Last, the enzyme diacylglycerol O-acyltransferase synthesizes triacylglycerol from diacylglycerol and a fatty acyl-CoA.

## Steps
1. NADH + Dihydroxyacetone phosphate + Hydrogen Ion => NAD + Glycerol 3-phosphate; catalysed by Glycerol-3-phosphate dehydrogenase [NAD(+)], cytoplasmic (GPD1)
2. Osbondoyl-CoA + Glycerol 3-phosphate => Coenzyme A + LPA(22:5(4Z,7Z,10Z,13Z,16Z)/0:0); catalysed by Glycerol-3-phosphate acyltransferase 1, mitochondrial (GPAM)
3. Palmityl-CoA + LPA(22:5(4Z,7Z,10Z,13Z,16Z)/0:0) => Coenzyme A + PA(22:5(4Z,7Z,10Z,13Z,16Z)/16:0); catalysed by 1-acyl-sn-glycerol-3-phosphate acyltransferase alpha (AGPAT1)
4. Water + PA(22:5(4Z,7Z,10Z,13Z,16Z)/16:0) => DG(22:5(4Z,7Z,10Z,13Z,16Z)/16:0/0:0) + Phosphate; catalysed by Phosphatidate phosphatase LPIN1 (LPIN1)
5. Clupanodonoyl-CoA + DG(22:5(4Z,7Z,10Z,13Z,16Z)/16:0/0:0) => Coenzyme A + TG(22:5(4Z,7Z,10Z,13Z,16Z)/16:0/22:5(7Z,10Z,13Z,16Z,19Z)); catalysed by Diacylglycerol O-acyltransferase 1 (DGAT1)

## Linked pathways
Glycolysis via Dihydroxyacetone phosphate

## Proteins
Glycerol-3-phosphate acyltransferase 1, mitochondrial (GPAM, Q9HCL2); Glycerol-3-phosphate dehydrogenase [NAD(+)], cytoplasmic (GPD1, P21695); 1-acyl-sn-glycerol-3-phosphate acyltransferase alpha (AGPAT1, Q99943); Diacylglycerol O-acyltransferase 1 (DGAT1, O75907); Phosphatidate phosphatase LPIN1 (LPIN1, Q14693)

## Metabolites
Clupanodonoyl-CoA; Coenzyme A; DG(22:5(4Z,7Z,10Z,13Z,16Z)/16:0/0:0); Dihydroxyacetone phosphate; Glycerol 3-phosphate; Hydrogen Ion; LPA(22:5(4Z,7Z,10Z,13Z,16Z)/0:0); NAD; NADH; Osbondoyl-CoA; PA(22:5(4Z,7Z,10Z,13Z,16Z)/16:0); Palmityl-CoA; Phosphate; TG(22:5(4Z,7Z,10Z,13Z,16Z)/16:0/22:5(7Z,10Z,13Z,16Z,19Z)); Water

## References
PMID 18238778, PMID 21873652, PMID 16214399, PMID 8944226, PMID 24549054, PMID 7772607, PMID 14702039, PMID 17974005

Pathway: De Novo Triacylglycerol Biosynthesis TG(22:5(4Z,7Z,10Z,13Z,16Z)/16:0/22:5(7Z,10Z,13Z,16Z,19Z)) (SMP0025455, PW026330)